# Riboflavin metabolism - Blattabacterium sp. (Blatta orientalis)
KEGG pathway bbq00740
Organism: Blattabacterium sp. (Blatta orientalis) (Prokaryotes > Bacteria > Bacteroidota > Blattabacterium)
Genes are placed on KEGG's reference pathway by orthology. The organism may not use every step.
Class: Metabolism > Metabolism of cofactors and vitamins

Riboflavin biosynthesis, plants and bacteria, GTP => riboflavin/FMN/FAD (module M00125, partly present):
1) GTP => 2,5-Diamino-6-(5-phospho-D-ribosylamino)pyrimidin-4(3H)-one. GTP + 4 H2O <=> Formate + 2,5-Diamino-6-(5-phospho-D-ribosylamino)pyrimidin-4(3H)-one + 2 Orthophosphate (R00425, EC 3.5.4.25). Catalysed by 3,4-dihydroxy 2-butanone 4-phosphate synthase / GTP cyclohydrolase II: BLBBOR_322.
2) 2,5-Diamino-6-(5-phospho-D-ribosylamino)pyrimidin-4(3H)-one => 5-Amino-6-(5'-phosphoribosylamino)uracil. 2,5-Diamino-6-(5-phospho-D-ribosylamino)pyrimidin-4(3H)-one + H2O <=> 5-Amino-6-(5'-phosphoribosylamino)uracil + Ammonia (R03459, EC 3.5.4.26). Catalysed by diaminohydroxyphosphoribosylaminopyrimidine deaminase / 5-amino-6-(5-phosphoribosylamino)uracil reductase: BLBBOR_146.
3) 5-Amino-6-(5'-phosphoribosylamino)uracil => 5-Amino-6-(5'-phospho-D-ribitylamino)uracil. 5-Amino-6-(5'-phospho-D-ribitylamino)uracil + NADP+ <=> 5-Amino-6-(5'-phosphoribosylamino)uracil + NADPH + H+ (R03458, EC 1.1.1.193). Catalysed by diaminohydroxyphosphoribosylaminopyrimidine deaminase / 5-amino-6-(5-phosphoribosylamino)uracil reductase: BLBBOR_146.
4) 5-Amino-6-(5'-phospho-D-ribitylamino)uracil => 5-Amino-6-(1-D-ribitylamino)uracil. Reaction R07280. No gene is listed for this step.
5) New starting compound: D-Ribulose 5-phosphate => L-3,4-Dihydroxybutan-2-one 4-phosphate. D-Ribulose 5-phosphate <=> L-3,4-Dihydroxybutan-2-one 4-phosphate + Formate (R07281, EC 4.1.99.12). Catalysed by 3,4-dihydroxy 2-butanone 4-phosphate synthase / GTP cyclohydrolase II: BLBBOR_322.
6) 5-Amino-6-(1-D-ribitylamino)uracil + L-3,4-Dihydroxybutan-2-one 4-phosphate => 6,7-Dimethyl-8-(D-ribityl)lumazine. 5-Amino-6-(1-D-ribitylamino)uracil + L-3,4-Dihydroxybutan-2-one 4-phosphate <=> 6,7-Dimethyl-8-(D-ribityl)lumazine + 2 H2O + Orthophosphate (R04457, EC 2.5.1.78). Catalysed by 6,7-dimethyl-8-ribityllumazine synthase: BLBBOR_543.
7) 6,7-Dimethyl-8-(D-ribityl)lumazine => Riboflavin. 2 6,7-Dimethyl-8-(D-ribityl)lumazine <=> Riboflavin + 5-Amino-6-(1-D-ribitylamino)uracil (R00066, EC 2.5.1.9). Catalysed by riboflavin synthase: BLBBOR_078.
8) Riboflavin => FMN. ATP + Riboflavin <=> ADP + FMN (R00549, EC 2.7.1.26). Catalysed by riboflavin kinase / FMN adenylyltransferase: BLBBOR_074.
9) FMN => FAD. ATP + FMN <=> Diphosphate + FAD (R00161, EC 2.7.7.2). Catalysed by riboflavin kinase / FMN adenylyltransferase: BLBBOR_074.
